Generic genome-scale metabolic model of Homo sapiens (saracardoso/Metabolic_Models), a genome-scale metabolic model of Homo sapiens: subsystems with one or two reactions

Fatty acid desaturation (odd-chain)
- H+ + heptadecanoyl-CoA + NADPH + O2 → (10Z)-heptadecenoyl-CoA + 2 H2O + NADP+ in the cytosol. Stearoyl Coenzyme A 9-Desaturase (EC 1.14.19.1), encoded by SCD or SCD5.
- H+ + heptadecanoyl-CoA + NADPH + O2 → 9-heptadecenoyl-CoA + 2 H2O + NADP+ in the cytosol. Stearoyl Coenzyme A 9-Desaturase (EC 1.14.19.1), encoded by SCD or SCD5.

Beta oxidation of odd-chain fatty acids (peroxisomal)
- 10 CoA + 10 H2O + 10 NAD+ + 10 O2 + tricosanoyl-CoA → 10 acetyl-CoA + 10 H+ + 10 H2O2 + 10 NADH + propanoyl-CoA in the peroxisome. HMR 3056, no gene assigned. PMID 16756494.

Alkaloids Biosynthesis
- ecgonine ⇌ Pseudoecgonine in the endoplasmic reticulum. Ecgonine Isomerase, Endoplasmatic Reticulum (EC 5.1.-.-), no gene assigned. PMID 8572717.
- ATP + CoA + H+ + Pseudoecgonine → AMP + PPi + Pseudoecgonyl Coenzyme A in the endoplasmic reticulum. Pseudoecgonine Coenzyme A Transferase, Endoplasmatic Reticulum, no gene assigned. PMID 8572717.

Vitamin C metabolism
- 2 H2O + NAD+ + D-glucurono-6,3-lactone → 3 H+ + NADH + D-glucarate in the mitochondria. D-Glucuronolactone:NAD+ Oxidoreductase, Mitochondrial (EC 1.5.1.12), encoded by ALDH2 or ALDH1B1 or ALDH4A1. PMID 3779687.
- monodehydroascorbate → dehydroascorbic acid + H+ in the cytosol. RE2898C (EC 1.1.1.188), no gene assigned. PMID 11160563.

Urea cycle
- 2 ATP + CO2 + H2O + NH4+ → 2 ADP + carbamoyl-phosphate + 3 H+ + Pi in the mitochondria. Carbon-Dioxide:Ammonia Ligase (ADP-Forming, Carbamate-Phosphorylating) (EC 6.3.4.16), encoded by CPS1. PMID 15897806, 175068, 2893372, 3886433, 4347313, 7248316.
- 4-aminobutanal ⇌ 1-pyrroline + H2O in the cytosol. RE0691 (EC 2.6.1.82), no gene assigned. PMID 10047787, 7040832.

Vitamin B2 metabolism
- FAD + H2O → AMP + 2 H+ + FMN in the extracellular. FAD Diphosphatase (EC 3.6.1.18, 3.6.1.9), encoded by ENPP1.
- 4 Fe2+ + 4 H+ + O2 → 4 Fe3+ + 2 H2O in the cytosol. Ferroxidase (EC 1.16.3.1), encoded by HEPH.

CoA catabolism
- H2O + CoA → Pi + dephospho-CoA in the extracellular. Lysosomal Acid Phosphorylase (CoA), no gene assigned.

Triacylglycerol synthesis
- acylglycerone-phosphate + H+ + NADPH → NADP+ + Lysophosphatidic Acid in the peroxisome. Acyl-DHAP Reductase (EC 1.1.1.101), no gene assigned. PMID 23026158, 15376627.

Hippurate metabolism
- ATP + CoA + benzoate → AMP + PPi + Benzoyl Coenzyme A in the mitochondria. Benzoyl Coenzyme A Formation, no gene assigned. PMID 20849615, 23342949.
- glycine + Benzoyl Coenzyme A → CoA + H+ + hippurate in the mitochondria. Hippurate (Benzoylglycinate) Formation, no gene assigned. PMID 20849615, 23342949.